Biosynthesis of cofactors - Enterobacteriaceae bacterium ENNIH2 (part 2 of 2)
KEGG pathway ebc01240
Organism: Enterobacteriaceae bacterium ENNIH2 (Prokaryotes > Bacteria > Enterobacteria > unclassified Enterobacteriaceae)
Genes are placed on KEGG's reference pathway by orthology. The organism may not use every step.
Only part of this genome's gene assignments is listed here.

[Pyridoxal phosphate biosynthesis, erythrose-4P => pyridoxal-P (module M00124, complete in this genome)]
7) Pyridoxine phosphate => Pyridoxal phosphate. Pyridoxine phosphate + Oxygen <=> Hydrogen peroxide + Pyridoxal phosphate (R00278, EC 1.4.3.5). Catalysed by pyridoxamine 5'-phosphate oxidase: pdxH (C2U52_21195).

[Pyrimidine ribonucleotide biosynthesis, UMP => UDP/UTP,CDP/CTP (module M00052, complete in this genome)]
1) UMP <=> UDP. ATP + UMP <=> ADP + UDP (R00158, EC 2.7.4.22). Catalysed by uridylate kinase: C2U52_02550.
2) UDP <=> UTP. ATP + UDP <=> ADP + UTP (R00156, EC 2.7.4.6). Catalysed by nucleoside-diphosphate kinase: C2U52_15915.
3) UTP => CTP. ATP + UTP + Ammonia <=> ADP + Orthophosphate + CTP (R00571, EC 6.3.4.2). Catalysed by CTP synthase: pyrG (C2U52_14325). Alternatively: ATP + UTP + L-Glutamine + H2O <=> ADP + Orthophosphate + CTP + L-Glutamate (R00573, EC 6.3.4.2). Catalysed by CTP synthase: pyrG.
4) CTP <=> CDP. ATP + CDP <=> ADP + CTP (R00570, EC 2.7.4.6). Catalysed by nucleoside-diphosphate kinase: C2U52_15915.

[NAD biosynthesis, aspartate => quinolinate => NAD (module M00115, complete in this genome)]
1) L-Aspartate => Iminoaspartate. L-Aspartate + Oxygen <=> Iminoaspartate + Hydrogen peroxide (R00481, EC 1.4.3.16). Catalysed by L-aspartate oxidase: C2U52_15290.
2) Iminoaspartate => Quinolinate. Quinolinate + 2 H2O + Orthophosphate <=> Iminoaspartate + Glycerone phosphate (R04292, EC 2.5.1.72). Catalysed by quinolinate synthase: C2U52_28520.
3) Quinolinate => Nicotinate D-ribonucleotide. Nicotinate D-ribonucleotide + Diphosphate + CO2 <=> Quinolinate + 5-Phospho-alpha-D-ribose 1-diphosphate (R03348, EC 2.4.2.19). Catalysed by nicotinate-nucleotide pyrophosphorylase (carboxylating): C2U52_02835.
4) Nicotinate D-ribonucleotide => Deamino-NAD+. ATP + Nicotinate D-ribonucleotide <=> Diphosphate + Deamino-NAD+ (R03005, EC 2.7.7.18). Catalysed by nicotinate-nucleotide adenylyltransferase: C2U52_28940.
5) Deamino-NAD+ => NAD+. ATP + Deamino-NAD+ + Ammonia <=> AMP + Diphosphate + NAD+ (R00189, EC 6.3.1.5). Catalysed by NAD+ synthase: nadE (C2U52_20720).

[Pantothenate biosynthesis, valine/L-aspartate => pantothenate (module M00119, complete in this genome)]
1) L-Valine <=> 3-Methyl-2-oxobutanoic acid. L-Valine + 2-Oxoglutarate <=> 3-Methyl-2-oxobutanoic acid + L-Glutamate (R01214, EC 2.6.1.42). Catalysed by branched-chain amino acid aminotransferase: C2U52_07295.
2) 3-Methyl-2-oxobutanoic acid => 2-Dehydropantoate. 5,10-Methylenetetrahydrofolate + 3-Methyl-2-oxobutanoic acid + H2O <=> Tetrahydrofolate + 2-Dehydropantoate (R01226, EC 2.1.2.11). Catalysed by 3-methyl-2-oxobutanoate hydroxymethyltransferase: panB (C2U52_02695).
3) 2-Dehydropantoate => (R)-Pantoate. (R)-Pantoate + NADP+ <=> 2-Dehydropantoate + NADPH + H+ (R02472, EC 1.1.1.169). Catalysed by 2-dehydropantoate 2-reductase: C2U52_24815, C2U52_30755.
4) New starting compound: L-Aspartate => beta-Alanine. L-Aspartate <=> beta-Alanine + CO2 (R00489, EC 4.1.1.11). Catalysed by aspartate 1-decarboxylase: panD (C2U52_02705).
5) (R)-Pantoate + beta-Alanine => Pantothenate. ATP + (R)-Pantoate + beta-Alanine <=> AMP + Diphosphate + Pantothenate (R02473, EC 6.3.2.1). Catalysed by pantoate--beta-alanine ligase: C2U52_02700.

[Coenzyme A biosynthesis, pantothenate => CoA (module M00120, complete in this genome)]
1) Pantothenate => D-4'-Phosphopantothenate. ATP + Pantothenate <=> ADP + D-4'-Phosphopantothenate (R03018, EC 2.7.1.33). Catalysed by type I pantothenate kinase: C2U52_06830.
2) D-4'-Phosphopantothenate => (R)-4'-Phosphopantothenoyl-L-cysteine. CTP + D-4'-Phosphopantothenate + L-Cysteine <=> CMP + Diphosphate + (R)-4'-Phosphopantothenoyl-L-cysteine (R04231, EC 6.3.2.5). Catalysed by phosphopantothenoylcysteine decarboxylase / phosphopantothenate---cysteine ligase: coaBC (C2U52_08845).
3) (R)-4'-Phosphopantothenoyl-L-cysteine => Pantetheine 4'-phosphate. (R)-4'-Phosphopantothenoyl-L-cysteine <=> Pantetheine 4'-phosphate + CO2 (R03269, EC 4.1.1.36). Catalysed by phosphopantothenoylcysteine decarboxylase / phosphopantothenate---cysteine ligase: coaBC.
4) Pantetheine 4'-phosphate => Dephospho-CoA. ATP + Pantetheine 4'-phosphate <=> Diphosphate + Dephospho-CoA (R03035, EC 2.7.7.3). Catalysed by pantetheine-phosphate adenylyltransferase: C2U52_08870.
5) Dephospho-CoA => CoA. ATP + Dephospho-CoA <=> ADP + CoA (R00130, EC 2.7.1.24). Catalysed by dephospho-CoA kinase: C2U52_02860.

[Biotin biosynthesis, pimeloyl-ACP/CoA => biotin (module M00123, complete in this genome)]
1) Pimeloyl-[acyl-carrier protein] => 8-Amino-7-oxononanoate. Pimeloyl-[acyl-carrier protein] + L-Alanine <=> 8-Amino-7-oxononanoate + Acyl-carrier protein + CO2 (R10124, EC 2.3.1.47). Catalysed by 8-amino-7-oxononanoate synthase: bioF (C2U52_28395).
2) New starting compound: Pimeloyl-CoA => 8-Amino-7-oxononanoate. Pimeloyl-CoA + L-Alanine <=> 8-Amino-7-oxononanoate + CoA + CO2 (R03210, EC 2.3.1.47). Catalysed by 8-amino-7-oxononanoate synthase: bioF.
3) 8-Amino-7-oxononanoate => 7,8-Diaminononanoate. S-Adenosyl-L-methionine + 8-Amino-7-oxononanoate <=> S-Adenosyl-4-methylthio-2-oxobutanoate + 7,8-Diaminononanoate (R03231, EC 2.6.1.62). Catalysed by adenosylmethionine---8-amino-7-oxononanoate aminotransferase: C2U52_28405.
4) 7,8-Diaminononanoate => Dethiobiotin. ATP + 7,8-Diaminononanoate + CO2 <=> ADP + Orthophosphate + Dethiobiotin (R03182, EC 6.3.3.3). Catalysed by dethiobiotin synthetase: C2U52_22115, bioD (C2U52_28385).
5) Dethiobiotin => Biotin. Dethiobiotin + Sulfur donor + 2 S-Adenosyl-L-methionine + 2 e- + 2 H+ <=> Biotin + 2 L-Methionine + 2 5'-Deoxyadenosine (R01078, EC 2.8.1.6). Catalysed by biotin synthase: C2U52_28400.

[Adenine ribonucleotide biosynthesis, IMP => ADP,ATP (module M00049, complete in this genome)]
1) IMP => N6-(1,2-Dicarboxyethyl)-AMP. GTP + IMP + L-Aspartate <=> GDP + Orthophosphate + N6-(1,2-Dicarboxyethyl)-AMP (R01135, EC 6.3.4.4). Catalysed by adenylosuccinate synthase: purA (C2U52_04920).
2) N6-(1,2-Dicarboxyethyl)-AMP => AMP. N6-(1,2-Dicarboxyethyl)-AMP <=> Fumarate + AMP (R01083, EC 4.3.2.2). Catalysed by adenylosuccinate lyase: C2U52_20145.
3) AMP => ADP. ATP + AMP <=> 2 ADP (R00127, EC 2.7.4.3). Catalysed by adenylate kinase: C2U52_30400.
4) ADP => ATP. ATP + NDP <=> ADP + Nucleoside triphosphate (R00331, EC 2.7.4.6). Catalysed by nucleoside-diphosphate kinase: C2U52_15915.

[Lipoic acid biosynthesis, plants and bacteria, octanoyl-ACP => dihydrolipoyl-E2/H (module M00881, complete in this genome)]
1) Octanoyl-[acp] => [Lipoyl-carrier protein E2]-N6-octanoyl-L-lysine. Octanoyl-[acp] + Lipoyl-carrier protein E2 <=> [Lipoyl-carrier protein E2]-N6-octanoyl-L-lysine + Acyl-carrier protein (R12427, EC 2.3.1.181). Catalysed by lipoyl(octanoyl) transferase: C2U52_28995.
2) [Lipoyl-carrier protein E2]-N6-octanoyl-L-lysine => Enzyme N6-(dihydrolipoyl)lysine. [Lipoyl-carrier protein E2]-N6-octanoyl-L-lysine + [Fe-S] cluster scaffold protein carrying a [4Fe-4S]2+ cluster + 2 S-Adenosyl-L-methionine + 2 Reduced [2Fe-2S] ferredoxin + 8 H+ <=> Enzyme N6-(dihydrolipoyl)lysine + [Fe-S] cluster scaffold protein + 2 Hydrogen sulfide + 4 Fe2+ + 2 L-Methionine + 2 5'-Deoxyadenosine + 2 Oxidized [2Fe-2S] ferredoxin (R12423, EC 2.8.1.8). Catalysed by lipoyl synthase: lipA (C2U52_29005).
3) From the substrate of step 1: Octanoyl-[acp] => [Glycine cleavage system H]-N6-octanoyl-L-lysine. Octanoyl-[acp] + Glycine cleavage system H <=> [Glycine cleavage system H]-N6-octanoyl-L-lysine + Acyl-carrier protein (R12428, EC 2.3.1.181). Catalysed by lipoyl(octanoyl) transferase: C2U52_28995.
4) [Glycine cleavage system H]-N6-octanoyl-L-lysine => Dihydrolipoylprotein. [Glycine cleavage system H]-N6-octanoyl-L-lysine + [Fe-S] cluster scaffold protein carrying a [4Fe-4S]2+ cluster + 2 S-Adenosyl-L-methionine + 2 Reduced [2Fe-2S] ferredoxin + 8 H+ <=> Dihydrolipoylprotein + [Fe-S] cluster scaffold protein + 2 Hydrogen sulfide + 4 Fe2+ + 2 L-Methionine + 2 5'-Deoxyadenosine + 2 Oxidized [2Fe-2S] ferredoxin (R12424, EC 2.8.1.8). Catalysed by lipoyl synthase: lipA.

[Glutathione biosynthesis, glutamate => glutathione (module M00118, complete in this genome)]
1) L-Glutamate => gamma-L-Glutamyl-L-cysteine. ATP + L-Glutamate + L-Cysteine <=> ADP + Orthophosphate + gamma-L-Glutamyl-L-cysteine (R00894, EC 6.3.2.2). Catalysed by glutamate---cysteine ligase: gshA (C2U52_14810).
2) gamma-L-Glutamyl-L-cysteine => Glutathione. ATP + gamma-L-Glutamyl-L-cysteine + Glycine <=> ADP + Orthophosphate + Glutathione (R00497, EC 6.3.2.3). Catalysed by glutathione synthase: C2U52_13520.

[Cobalamin biosynthesis, anaerobic, uroporphyrinogen III => sirohydrochlorin => cobyrinate a,c-diamide (module M00924, partly present)]
1) Uroporphyrinogen III => Precorrin 2. Reaction R03194 (cobA, C2U52_07130), as in step 6 of module M00846.
2) Precorrin 2 => Sirohydrochlorin. Reaction R03947 (cobA), as in step 7 of module M00846.
3) Sirohydrochlorin => Cobalt-sirohydrochlorin. Sirohydrochlorin + Cobalt ion <=> Cobalt-sirohydrochlorin + 2 H+ (R05807, EC 4.99.1.3). Catalysed by sirohydrochlorin cobaltochelatase: C2U52_18800.
4) Cobalt-sirohydrochlorin => Cobalt-factor III. Cobalt-sirohydrochlorin + S-Adenosyl-L-methionine <=> Cobalt-factor III + S-Adenosyl-L-homocysteine (R05808, EC 2.1.1.151). Catalysed by precorrin-2/cobalt-factor-2 C20-methyltransferase: C2U52_18805.
5) Cobalt-factor III => Cobalt-precorrin 4. S-Adenosyl-L-methionine + Cobalt-factor III + Reduced acceptor <=> S-Adenosyl-L-homocysteine + Cobalt-precorrin 4 + Acceptor (R11580, EC 2.1.1.272). Catalysed by precorrin-3B C17-methyltransferase / cobalt-factor III methyltransferase: cobJ (C2U52_18790).
6) Cobalt-precorrin 4 => Cobalt-precorrin 5A. Cobalt-precorrin 4 + S-Adenosyl-L-methionine <=> Cobalt-precorrin 5A + S-Adenosyl-L-homocysteine (R05810, EC 2.1.1.271). Catalysed by precorrin-4/cobalt-precorrin-4 C11-methyltransferase: cbiF (C2U52_18780).
7) Cobalt-precorrin 5A => Cobalt-precorrin 5B. Cobalt-precorrin 5A + H2O <=> Cobalt-precorrin 5B + Acetaldehyde (R07772, EC 3.7.1.12). Catalysed by cobalt-precorrin 5A hydrolase: C2U52_18785.
8) Cobalt-precorrin 5B => Cobalt-precorrin 6. Cobalt-precorrin 5B + S-Adenosyl-L-methionine <=> Cobalt-precorrin 6 + S-Adenosyl-L-homocysteine (R07773, EC 2.1.1.195). Catalysed by cobalt-precorrin-5B (C1)-methyltransferase: cbiD (C2U52_18765).
9) Cobalt-precorrin 6 => Cobalt-dihydro-precorrin 6. Cobalt-precorrin 6 + NADH + H+ <=> Cobalt-dihydro-precorrin 6 + NAD+ (R05812, EC 1.3.1.106). Catalysed by precorrin-6A/cobalt-precorrin-6A reductase: C2U52_18795.
10) Cobalt-dihydro-precorrin 6 => Cobalt-precorrin 7. Cobalt-dihydro-precorrin 6 + S-Adenosyl-L-methionine <=> Cobalt-precorrin 7 + S-Adenosyl-L-homocysteine + CO2 (R07774, EC 2.1.1.196). Catalysed by cobalt-precorrin-6B (C15)-methyltransferase: C2U52_18775.
11) Cobalt-precorrin 7 => Cobalt-precorrin 8. Cobalt-precorrin 7 + S-Adenosyl-L-methionine <=> Cobalt-precorrin 8 + S-Adenosyl-L-homocysteine (R07775, EC 2.1.1.289). Catalysed by cobalt-precorrin-7 (C5)-methyltransferase: C2U52_18770.
12) Cobalt-precorrin 8 <=> Cobyrinate (R05814, EC 5.4.99.60). Catalysed by precorrin-8X/cobalt-precorrin-8 methylmutase: C2U52_18760.
13) Cobyrinate => Cob(II)yrinate a,c diamide. Cobyrinate + 2 L-Glutamine + 2 ATP + 2 H2O <=> Cob(II)yrinate a,c diamide + 2 L-Glutamate + 2 ADP + 2 Orthophosphate (R05815, EC 6.3.5.11). Catalysed by cobyrinic acid a,c-diamide synthase: C2U52_18750.

[Cobalamin biosynthesis, aerobic, uroporphyrinogen III => precorrin 2 => cobyrinate a,c-diamide (module M00925, partly present)]
1) Uroporphyrinogen III => Precorrin 2. Reaction R03194 (cobA, C2U52_07130), as in step 6 of module M00846.
2) Precorrin 2 => Precorrin 3A. S-Adenosyl-L-methionine + Precorrin 2 <=> S-Adenosyl-L-homocysteine + Precorrin 3A + H+ (R03948, EC 2.1.1.130). Catalysed by precorrin-2/cobalt-factor-2 C20-methyltransferase: C2U52_18805.
3) Precorrin 3A => Precorrin 3B. Reaction R05217.
4) Precorrin 3B => Precorrin 4. S-Adenosyl-L-methionine + Precorrin 3B <=> S-Adenosyl-L-homocysteine + Precorrin 4 (R05180, EC 2.1.1.131). Catalysed by precorrin-3B C17-methyltransferase / cobalt-factor III methyltransferase: cobJ.
5) Precorrin 4 => Precorrin 5. S-Adenosyl-L-methionine + Precorrin 4 <=> S-Adenosyl-L-homocysteine + Precorrin 5 (R05181, EC 2.1.1.133). Catalysed by precorrin-4/cobalt-precorrin-4 C11-methyltransferase: cbiF.
6) Precorrin 5 => Precorrin 6X. Reaction R05219.
7) Precorrin 6X => Precorrin 6Y. Precorrin 6Y + NADP+ <=> Precorrin 6X + NADPH + H+ (R05150, EC 1.3.1.54). Catalysed by precorrin-6A/cobalt-precorrin-6A reductase: C2U52_18795.
8) Precorrin 6Y => Precorrin 8X. Reaction R05149.
9) Precorrin 8X <=> Hydrogenobyrinate (R05177, EC 5.4.99.61). Catalysed by precorrin-8X/cobalt-precorrin-8 methylmutase: C2U52_18760.
10) Hydrogenobyrinate => Hydrogenobyrinate a,c diamide. Hydrogenobyrinate + 2 L-Glutamine + 2 ATP + 2 H2O <=> Hydrogenobyrinate a,c diamide + 2 Orthophosphate + 2 L-Glutamate + 2 ADP (R05224, EC 6.3.5.9). Catalysed by cobyrinic acid a,c-diamide synthase: C2U52_18750.
11) Hydrogenobyrinate a,c diamide => Cob(II)yrinate a,c diamide. Reaction R05227.

[De novo pyrimidine biosynthesis, glutamine (+ PRPP) => UMP (module M00051, partly present)]
1) L-Glutamine => Carbamoyl phosphate. 2 ATP + L-Glutamine + HCO3- + H2O <=> 2 ADP + Orthophosphate + L-Glutamate + Carbamoyl phosphate (R00575, EC 6.3.5.5). Catalysed by carbamoyl-phosphate synthase large subunit: carB (C2U52_03260); carbamoyl-phosphate synthase small subunit: C2U52_03265.
2) Carbamoyl phosphate => N-Carbamoyl-L-aspartate. Carbamoyl phosphate + L-Aspartate <=> Orthophosphate + N-Carbamoyl-L-aspartate (R01397, EC 2.1.3.2). Catalysed by aspartate carbamoyltransferase catalytic subunit: C2U52_04425.
3) N-Carbamoyl-L-aspartate => (S)-Dihydroorotate. (S)-Dihydroorotate + H2O <=> N-Carbamoyl-L-aspartate (R01993, EC 3.5.2.3). Catalysed by dihydroorotase: C2U52_04505, C2U52_09775, C2U52_19785.
4) (S)-Dihydroorotate => Orotate. (S)-Dihydroorotate + Quinone <=> Orotate + Hydroquinone (R01868, EC 1.3.5.2). Catalysed by dihydroorotate dehydrogenase: C2U52_27405.
5) Orotate + 5-Phospho-alpha-D-ribose 1-diphosphate => Orotidine 5'-phosphate. Orotidine 5'-phosphate + Diphosphate <=> Orotate + 5-Phospho-alpha-D-ribose 1-diphosphate (R01870, EC 2.4.2.10). Catalysed by orotate phosphoribosyltransferase: C2U52_08830.
6) Orotidine 5'-phosphate => UMP. Orotidine 5'-phosphate <=> UMP + CO2 (R00965, EC 4.1.1.23). Catalysed by orotidine-5'-phosphate decarboxylase: C2U52_23970.

[Ascorbate biosynthesis, animals, glucose-1P => ascorbate (module M00129, partly present)]
1) D-Glucose 1-phosphate => UDP-glucose. UTP + D-Glucose 1-phosphate <=> Diphosphate + UDP-glucose (R00289, EC 2.7.7.9). Catalysed by UTP--glucose-1-phosphate uridylyltransferase: galU (C2U52_13915), C2U52_18415, galU (C2U52_24180).
2) UDP-glucose => UDP-glucuronate. UDP-glucose + H2O + 2 NAD+ <=> UDP-glucuronate + 2 NADH + 2 H+ (R00286, EC 1.1.1.22). Catalysed by UDPglucose 6-dehydrogenase: C2U52_18535.
3) UDP-glucuronate => beta-D-Glucuronoside. Reaction R01383.
4) beta-D-Glucuronoside => D-Glucuronate. H2O + beta-D-Glucuronoside <=> D-Glucuronate + Alcohol (R01478, EC 3.2.1.31). Catalysed by beta-glucuronidase: C2U52_24515.
5) D-Glucuronate => L-Gulonate. Reaction R01481.
6) L-Gulonate => L-Gulono-1,4-lactone. L-Gulono-1,4-lactone + H2O <=> L-Gulonate (R02933, EC 3.1.1.17). Catalysed by gluconolactonase: C2U52_09110.
7) L-Gulono-1,4-lactone => Ascorbate. Reaction R03184 then R00647 or R10053.

[Molybdenum cofactor biosynthesis, GTP => molybdenum cofactor (module M00880, partly present)]
1) GTP => (8S)-3',8-Cyclo-7,8-dihydroguanosine 5'-triphosphate. Reaction R09394.
2) (8S)-3',8-Cyclo-7,8-dihydroguanosine 5'-triphosphate => Precursor Z. (8S)-3',8-Cyclo-7,8-dihydroguanosine 5'-triphosphate + H2O <=> Precursor Z + Diphosphate (R11372, EC 4.6.1.17). Catalysed by cyclic pyranopterin monophosphate synthase: moaC (C2U52_28335).
3) Precursor Z => Molybdopterin. Precursor Z + 2 Thiocarboxy-[sulfur-carrier protein] <=> Molybdopterin + 2 Sulfur-carrier protein (R09395, EC 2.8.1.12). Catalysed by molybdopterin synthase catalytic subunit: C2U52_28325.
4) Molybdopterin => Adenylated molybdopterin. ATP + Molybdopterin <=> Diphosphate + Adenylated molybdopterin (R09726, EC 2.7.7.75). Catalysed by molybdopterin adenylyltransferase: moaB (C2U52_28340); molybdopterin adenylyltransferase: C2U52_03405.
5) Adenylated molybdopterin => Molybdoenzyme molybdenum cofactor. Adenylated molybdopterin + Molybdate <=> Molybdoenzyme molybdenum cofactor + AMP + H2O (R09735, EC 2.10.1.1). Catalysed by molybdopterin molybdotransferase: C2U52_28035.

[C1-unit interconversion, prokaryotes (module M00140, partly present)]
1) Tetrahydrofolate => 5,10-Methylenetetrahydrofolate. 5,10-Methylenetetrahydrofolate + Glycine + H2O <=> Tetrahydrofolate + L-Serine (R00945, EC 2.1.2.1). Catalysed by glycine hydroxymethyltransferase: C2U52_15790.
2) 5,10-Methylenetetrahydrofolate <=> 5,10-Methenyltetrahydrofolate. 5,10-Methylenetetrahydrofolate + NADP+ <=> 5,10-Methenyltetrahydrofolate + NADPH (R01220, EC 1.5.1.5). Catalysed by methylenetetrahydrofolate dehydrogenase (NADP+) / methenyltetrahydrofolate cyclohydrolase: C2U52_30225.
3) 5,10-Methenyltetrahydrofolate <=> 10-Formyltetrahydrofolate. 5,10-Methenyltetrahydrofolate + H2O <=> 10-Formyltetrahydrofolate + H+ (R01655, EC 3.5.4.9). Catalysed by methylenetetrahydrofolate dehydrogenase (NADP+) / methenyltetrahydrofolate cyclohydrolase: C2U52_30225.
4) 10-Formyltetrahydrofolate => Tetrahydrofolate. Reaction R00943.

[Further reactions]
* Coproporphyrin III => Fe-coproporphyrin III. Fe-coproporphyrin III + 2 H+ <=> Coproporphyrin III + Fe2+ (R11329, EC 4.99.1.9). Catalysed by protoporphyrin/coproporphyrin ferrochelatase: C2U52_30395.
* D-Fructose 6-phosphate => D-Mannose 6-phosphate. D-Mannose 6-phosphate <=> D-Fructose 6-phosphate (R00772, EC 5.3.1.8). Catalysed by mannose-6-phosphate isomerase: C2U52_21290.
* Thiamin monophosphate => Thiamine. Thiamin monophosphate + H2O <=> Thiamine + Orthophosphate (R02135, EC 3.1.3.1). Catalysed by alkaline phosphatase: C2U52_30985.
* 8-Amino-7-(carboxyamino)nonanoate => Dethiobiotin. 8-Amino-7-(carboxyamino)nonanoate + ATP <=> Dethiobiotin + ADP + Orthophosphate (R12934, EC 6.3.3.3). Catalysed by dethiobiotin synthetase: C2U52_22115, bioD.
* Chorismate => 4-Amino-4-deoxychorismate. Chorismate + L-Glutamine <=> 4-Amino-4-deoxychorismate + L-Glutamate (R01716, EC 2.6.1.85). Catalysed by para-aminobenzoate synthetase component II: C2U52_10360; para-aminobenzoate synthetase component I: pabB (C2U52_25870).
* 4-Amino-4-deoxychorismate => 4-Aminobenzoate. 4-Amino-4-deoxychorismate <=> 4-Aminobenzoate + Pyruvate (R05553, EC 4.1.3.38). Catalysed by 4-amino-4-deoxychorismate lyase: C2U52_19970.
* Phylloquinone => Phylloquinol. Phylloquinone + NADH + H+ <=> Phylloquinol + NAD+ (R03816, EC 1.6.5.2). Catalysed by NAD(P)H dehydrogenase (quinone): C2U52_03895, C2U52_12615; NAD(P)H dehydrogenase (quinone): C2U52_25085, C2U52_26815; NAD(P)H dehydrogenase (quinone): C2U52_04705.
* Heme => Heme O. Heme + H2O + trans,trans-Farnesyl diphosphate <=> Heme O + Diphosphate (R07411, EC 2.5.1.141). Catalysed by heme o synthase: C2U52_30740.
* GTP => 7,8-Dihydroneopterin 3'-triphosphate. GTP + H2O <=> 7,8-Dihydroneopterin 3'-triphosphate + Formate (R00424, EC 3.5.4.16). Catalysed by GTP cyclohydrolase IA: C2U52_17960.
* 7,8-Dihydroneopterin 3'-triphosphate => 6-Pyruvoyltetrahydropterin. 7,8-Dihydroneopterin 3'-triphosphate <=> 6-Pyruvoyltetrahydropterin + Triphosphate (R04286, EC 4.2.3.12). Catalysed by 6-pyruvoyltetrahydropterin/6-carboxytetrahydropterin synthase: queD (C2U52_14345).
* 4-Methyl-5-(2-phosphooxyethyl)thiazole + 4-Amino-5-hydroxymethyl-2-methylpyrimidine diphosphate => Thiamin monophosphate. 4-Amino-5-hydroxymethyl-2-methylpyrimidine diphosphate + 4-Methyl-5-(2-phosphooxyethyl)thiazole <=> Diphosphate + Thiamin monophosphate (R03223, EC 2.5.1.3). Catalysed by thiamine-phosphate pyrophosphorylase: C2U52_06700.
* Menaquinone => Menaquinol. Menaquinone + H+ + NADH <=> Menaquinol + NAD+ (R02964, EC 1.6.5.2). Catalysed by NAD(P)H dehydrogenase (quinone): C2U52_03895, C2U52_12615; NAD(P)H dehydrogenase (quinone): C2U52_25085, C2U52_26815; NAD(P)H dehydrogenase (quinone): C2U52_04705.
* NAD+ => NADP+. ATP + NAD+ <=> ADP + NADP+ (R00104, EC 2.7.1.23). Catalysed by NAD+ kinase: C2U52_15055.
* Dihydrofolate <=> Folate. Dihydrofolate + NAD+ <=> Folate + NADH + H+ (R02235, EC 1.5.1.3). Catalysed by dihydrofolate reductase: C2U52_03170.
* Folate => Tetrahydrofolate. Tetrahydrofolate + 2 NAD+ <=> Folate + 2 NADH + 2 H+ (R00937, EC 1.5.1.3). Catalysed by dihydrofolate reductase: C2U52_03170.
* Tetrahydrofolate <=> THF-L-glutamate. ATP + Tetrahydrofolate + L-Glutamate <=> ADP + Orthophosphate + THF-L-glutamate (R00942, EC 6.3.2.17). Catalysed by dihydrofolate synthase / folylpolyglutamate synthase: C2U52_17310.
* Folate => Tetrahydrofolate. Tetrahydrofolate + 2 NADP+ <=> Folate + 2 NADPH + 2 H+ (R00940, EC 1.5.1.3). Catalysed by dihydrofolate reductase: C2U52_03170.
* Dihydrofolate <=> Folate. Dihydrofolate + NADP+ <=> Folate + NADPH + H+ (R02236, EC 1.5.1.3). Catalysed by dihydrofolate reductase: C2U52_03170.
* UDP-glucuronate <=> UDP-D-galacturonate (R01385, EC 5.1.3.6). Catalysed by UDP-glucuronate 4-epimerase: C2U52_18540.
* 4-Amino-5-hydroxymethyl-2-methylpyrimidine => 4-Amino-2-methyl-5-(phosphooxymethyl)pyrimidine. ATP + 4-Amino-5-hydroxymethyl-2-methylpyrimidine <=> ADP + 4-Amino-2-methyl-5-(phosphooxymethyl)pyrimidine (R03471, EC 2.7.1.49). Catalysed by hydroxymethylpyrimidine/phosphomethylpyrimidine kinase: thiD.
* 5-(2-Hydroxyethyl)-4-methylthiazole => 4-Methyl-5-(2-phosphooxyethyl)thiazole. ATP + 5-(2-Hydroxyethyl)-4-methylthiazole <=> ADP + 4-Methyl-5-(2-phosphooxyethyl)thiazole (R04448, EC 2.7.1.50). Catalysed by hydroxyethylthiazole kinase: C2U52_18200.
* Enzyme N6-(dihydrolipoyl)lysine <=> Enzyme N6-(lipoyl)lysine. Enzyme N6-(dihydrolipoyl)lysine + NAD+ <=> Enzyme N6-(lipoyl)lysine + NADH + H+ (R07618, EC 1.8.1.4). Catalysed by dihydrolipoyl dehydrogenase: lpdA (C2U52_02785).
* Pyridoxal <=> Pyridoxal phosphate. ATP + Pyridoxal <=> ADP + Pyridoxal phosphate (R00174, EC 2.7.1.35). Catalysed by pyridoxine kinase: pdxK (C2U52_16305).
* L-Methionine => S-Adenosyl-L-methionine. Orthophosphate + Diphosphate + S-Adenosyl-L-methionine <=> ATP + L-Methionine + H2O (R00177, EC 2.5.1.6). Catalysed by S-adenosylmethionine synthetase: metK (C2U52_13595).
* Nicotinamide => Nicotinate. Nicotinamide + H2O <=> Nicotinate + Ammonia (R01268, EC 3.5.1.19). Catalysed by nicotinamidase/pyrazinamidase: C2U52_20550.
* Nicotinate => Nicotinate D-ribonucleotide. Nicotinate D-ribonucleotide + Diphosphate + ADP + Orthophosphate <=> Nicotinate + 5-Phospho-alpha-D-ribose 1-diphosphate + ATP + H2O + H+ (R01724, EC 6.3.4.21). Catalysed by nicotinate phosphoribosyltransferase: pncB (C2U52_27420).
* Cob(I)alamin => Cobamide coenzyme. ATP + Cob(I)alamin <=> Triphosphate + Cobamide coenzyme (R01492, EC 2.5.1.17). Catalysed by cob(I)alamin adenosyltransferase: C2U52_01570; cob(I)alamin adenosyltransferase: cobO.
* Pyridoxine <=> Pyridoxine phosphate. ATP + Pyridoxine <=> ADP + Pyridoxine phosphate (R01909, EC 2.7.1.35). Catalysed by pyridoxine kinase: pdxK.
* L-Cysteine => [Enzyme]-S-sulfanylcysteine. [Enzyme]-cysteine + L-Cysteine <=> [Enzyme]-S-sulfanylcysteine + L-Alanine (R07460, EC 2.8.1.7). Catalysed by cysteine desulfurase: C2U52_15840, nifS (C2U52_22690).
* Octanoic acid => [Lipoyl-carrier protein E2]-N6-octanoyl-L-lysine. ATP + Octanoic acid + Lipoyl-carrier protein E2 <=> [Lipoyl-carrier protein E2]-N6-octanoyl-L-lysine + AMP + Diphosphate (R12429, EC 6.3.1.20). Catalysed by lipoate---protein ligase: lplA (C2U52_03540).
* 7,8-Dihydrobiopterin => Tetrahydrobiopterin. Tetrahydrobiopterin + NADP+ <=> 7,8-Dihydrobiopterin + NADPH + H+ (R11765, EC 1.5.1.3). Catalysed by dihydrofolate reductase: C2U52_03170.
* THF-polyglutamate <=> THF-polyglutamate. ATP + THF-polyglutamate(n) + L-Glutamate <=> ADP + Orthophosphate + THF-polyglutamate(n+1) (R04241, EC 6.3.2.17). Catalysed by dihydrofolate synthase / folylpolyglutamate synthase: C2U52_17310.

[Modules complete in this genome]
* Riboflavin biosynthesis, plants and bacteria, GTP => riboflavin/FMN/FAD (M00125)
* Tetrahydrofolate biosynthesis, GTP => THF (M00126)
* Thiamine biosynthesis, prokaryotes, AIR (+ DXP/tyrosine) => TMP/TPP (M00127)
* Adenine ribonucleotide biosynthesis, IMP => ADP,ATP (M00049)
* Pyrimidine ribonucleotide biosynthesis, UMP => UDP/UTP,CDP/CTP (M00052)
* NAD biosynthesis, aspartate => quinolinate => NAD (M00115)
* Menaquinone biosynthesis, chorismate (+ polyprenyl-PP) => menaquinol (M00116)
* Ubiquinone biosynthesis, prokaryotes, chorismate (+ polyprenyl-PP) => ubiquinol (M00117)
* Glutathione biosynthesis, glutamate => glutathione (M00118)
* Pantothenate biosynthesis, valine/L-aspartate => pantothenate (M00119)
* Coenzyme A biosynthesis, pantothenate => CoA (M00120)
* Heme biosynthesis, plants and bacteria, glutamate => heme (M00121)
* Cobalamin biosynthesis, cobyrinate a,c-diamide => cobalamin (M00122)
* Biotin biosynthesis, pimeloyl-ACP/CoA => biotin (M00123)
* Pyridoxal phosphate biosynthesis, erythrose-4P => pyridoxal-P (M00124)
* Pimeloyl-ACP biosynthesis, BioC-BioH pathway, malonyl-ACP => pimeloyl-ACP (M00572)
* Siroheme biosynthesis, glutamyl-tRNA => siroheme (M00846)
* Lipoic acid biosynthesis, plants and bacteria, octanoyl-ACP => dihydrolipoyl-E2/H (M00881)
